bsubtilis (hollowjellyfish0405/GEM-Analysis-gapseq-AlphaGEM-Zebrafish): glycogen biosynthesis I (from ADP-D-Glucose)
Organism: an organism or community that the file does not name
10 reactions and 5 genes.

1. ATP:alpha-D-glucose-1-phosphate adenylyltransferase (rxn00695_c0), EC 2.7.7.27
   ATP + Glucose-1-phosphate ⇌ PPi + ADPglucose  (cytosol)
   Genes: sp_P39122_P39122
   KEGG R00948; MetaNetX MNXR100243

2. glycogen synthase (ADPGlc) (rxn08615_c0), EC 2.4.1.21
   ADPglucose + glycogen(n-1) → ADP + Glycogen  (cytosol)
   Genes: sp_P39125_P39125

3. 1,4-alpha-glucan branching enzyme (rxn09399_c0), EC 2.4.1.18
   Amylose ⇌ Glycogen  (cytosol)
   Genes: sp_P39118_P39118

4. alpha-D-Glucose 1-phosphate 1,6-phosphomutase (rxn00704_c0), EC 5.4.2.2, 2.7.5.1
   Glucose-1-phosphate ⇌ D-glucose-6-phosphate  (cytosol)
   Genes: sp_P18159_P18159
   KEGG R08639; MetaNetX MNXR102548

5. D-Ribose 1,5-phosphomutase (rxn00778_c0), EC 5.4.2.7, 2.7.5.6
   Ribose 1-phosphate ⇌ ribose-5-phosphate  (cytosol)
   Genes: sp_P18159_P18159 or sp_P46353_P46353
   MetaNetX MNXR106810

6. alpha-D-Hexose 1-phosphate 1,6-phosphomutase (rxn02379_c0), EC 5.4.2.2, 2.7.5.1
   alpha-D-Hexose 1-phosphate ⇌ alpha-D-Hexose 6-phosphate  (cytosol)
   Genes: sp_P18159_P18159
   KEGG R03319; MetaNetX MNXR108091

7. 1,4-alpha-glucan branching enzyme (glycogen -> bglycogen) (rxn08605_c0), EC 2.4.1.18
   branching glycogen → Glycogen  (cytosol)
   Genes: sp_P39118_P39118

8. alpha-D-glucose 1,6-phosphomutase (rxn12204_c0), EC 5.4.2.2, 2.7.5.1
   Glucose-1-phosphate ⇌ beta-D-Glucose 6-phosphate  (cytosol)
   Genes: sp_P18159_P18159

9. D-Ribose 1,5-phosphomutase (rxn15115_c0), EC 5.4.2.7, 2.7.5.6
   Ribose 1-phosphate ⇌ alpha-D-Ribose 5-phosphate  (cytosol)
   Genes: sp_P18159_P18159 or sp_P46353_P46353

10. rxn90051_c0, EC 2.4.1.21
   H2O + 4 ATP + 4 Glucose-1-phosphate → 4 PPi + 4 ADP + glycogen(n-1)  (cytosol)
   Genes: sp_P39125_P39125